iCW773 (harounbensaadi/GSM-Corynebacterium-glutamicum): Glutamate metabolism
Organism: Corynebacterium glutamicum ATCC 13032
5 reactions and 6 genes.
The model file names no subsystems; reactions are grouped by the subsystem or pathway that their identifiers have in BiGG, VMH, KEGG or MetaCyc, so a group may be only a fragment of its pathway.

- 2-Oxoglutarate + H+ + NADPH + Ammonium → L_Glutamate + H2O + NADP+ in the cytosol. glutamate dehydrogenase (NADP) (EC 1.4.1.13, 1.4.1.3, 1.4.1.4), encoded by cg2280.
- ATP + L_Glutamate + Ammonium → ADP + L_Glutamine + H+ + Phosphate in the cytosol. glutamine synthetase (EC 6.3.1.2), encoded by cg2429 and cg2447.
- L_Glutamine + H2O → L_Glutamate + Ammonium in the cytosol. glutaminase (EC 1.4.1.13, 1.4.7.1, 3.5.1.2), encoded by cg2728.
- L_Glutamate + H+ → 4-Aminobutanoate + CO2 in the cytosol. Glutamate Decarboxylase (EC 4.1.1.15), no gene assigned.
- 2-Oxoglutarate + L_Glutamine + H+ + NADPH → 2 L_Glutamate + NADP+ in the cytosol. glutamate synthase (NADPH) (EC 1.4.1.13), encoded by cg0229 and cg0230.